Pathway: Microbial metabolism in diverse environments - Methanosarcina mazei C16 (part 2 of 2)
KEGG pathway mmac01120
Organism: Methanosarcina mazei C16 (Prokaryotes > Archaea > Methanobacteriota > Methanosarcina)
Derived from the reference map by orthology, which does not show that the pathway is active here.

Further reactions:
  Oxaloacetate + Acetyl-CoA <=> Citrate. Citrate + CoA <=> Acetyl-CoA + H2O + Oxaloacetate (R00351, EC 2.3.3.1, 2.3.3.3). Catalysed by citrate synthase: MSMAC_3160; citrate (Re)-synthase: MSMAC_0304.
  2-Oxoglutarate <=> L-Glutamate. L-Glutamate + NADP+ + H2O <=> 2-Oxoglutarate + Ammonia + NADPH + H+ (R00248, EC 1.4.1.13, 1.4.1.3). Catalysed by glutamate dehydrogenase (NAD(P)+): MSMAC_0948, MSMAC_2750; glutamate synthase (NADPH) small chain: MSMAC_0651.
  5-Oxopentanoate <=> Glutarate. 5-Oxopentanoate + NAD+ + H2O <=> Glutarate + NADH + H+ (R02401, EC 1.2.1.20). Catalysed by succinate-semialdehyde dehydrogenase / glutarate-semialdehyde dehydrogenase: MSMAC_2089.
  Glycine <=> L-Serine. 5,10-Methylenetetrahydrofolate + Glycine + H2O <=> Tetrahydrofolate + L-Serine (R00945, EC 2.1.2.1). Catalysed by glycine hydroxymethyltransferase: MSMAC_0850.
  2-Phospho-D-glycerate <=> Phosphoenolpyruvate. 2-Phospho-D-glycerate <=> Phosphoenolpyruvate + H2O (R00658, EC 4.2.1.11). Catalysed by enolase 1/2/3: MSMAC_1235.
  D-Fructose 6-phosphate <=> alpha-D-Glucose 6-phosphate. alpha-D-Glucose 6-phosphate <=> D-Fructose 6-phosphate (R13199, EC 5.3.1.9). Catalysed by glucose-6-phosphate isomerase, archaeal: MSMAC_1707.
  alpha-D-Glucose 6-phosphate <=> beta-D-Glucose 6-phosphate (R02739, EC 5.3.1.9). Catalysed by glucose-6-phosphate isomerase, archaeal: MSMAC_1707.
  2-Hydroxy-6-ketononatrienedioate <=> 2-Hydroxy-2,4-pentadienoate. 2-Hydroxy-6-ketononatrienedioate + H2O <=> 2-Hydroxy-2,4-pentadienoate + Fumarate (R06789, EC 3.7.1.14). Catalysed by 2-hydroxy-6-oxonona-2,4-dienedioate hydrolase: MSMAC_0759.
  Phenylacetic acid <=> Phenylacetyl-CoA. ATP + Phenylacetic acid + CoA <=> AMP + Diphosphate + Phenylacetyl-CoA (R02539, EC 6.2.1.30). Catalysed by phenylacetate-CoA ligase: MSMAC_0639, MSMAC_1043, MSMAC_1268.
  10-Formyltetrahydrofolate <=> 5,10-Methenyltetrahydrofolate. 5,10-Methenyltetrahydrofolate + H2O <=> 10-Formyltetrahydrofolate + H+ (R01655, EC 3.5.4.9). Catalysed by methylenetetrahydrofolate dehydrogenase (NADP+) / methenyltetrahydrofolate cyclohydrolase: MSMAC_0851.
  5,10-Methenyltetrahydrofolate <=> 5,10-Methylenetetrahydrofolate. 5,10-Methylenetetrahydrofolate + NADP+ <=> 5,10-Methenyltetrahydrofolate + NADPH (R01220, EC 1.5.1.5). Catalysed by methylenetetrahydrofolate dehydrogenase (NADP+) / methenyltetrahydrofolate cyclohydrolase: MSMAC_0851.
  5,10-Methylenetetrahydrofolate <=> 5-Methyltetrahydrofolate. 5-Methyltetrahydrofolate + NAD+ <=> 5,10-Methylenetetrahydrofolate + NADH + H+ (R07168, EC 1.5.1.54). Catalysed by methylenetetrahydrofolate reductase (NADH): MSMAC_0854.
  Acetyl-CoA + Tetrahydrofolate <=> CO + 5-Methyltetrahydrofolate. Tetrahydrofolate + Acetyl-CoA <=> 5-Methyltetrahydrofolate + CoA + CO (R10243, EC 2.1.1.258, 2.3.1.169). Catalysed by acetyl-CoA decarbonylase/synthase, CODH/ACS complex subunit delta: MSMAC_0628, MSMAC_1820; acetyl-CoA decarbonylase/synthase, CODH/ACS complex subunit gamma: MSMAC_0627, MSMAC_1818.
  Fumarate <=> Succinate. Fumarate + Coenzyme M + Coenzyme B <=> Succinate + Coenzyme M 7-mercaptoheptanoylthreonine-phosphate heterodisulfide (R10660, EC 1.3.4.1). Catalysed by fumarate reductase (CoM/CoB) subunit B: MSMAC_0025.
  (2R)-3-Sulfolactate <=> 3-Sulfopyruvate. (2R)-3-Sulfolactate + NAD+ <=> 3-Sulfopyruvate + NADH + H+ (R07136, EC 1.1.1.37). Catalysed by malate dehydrogenase: MSMAC_1705.
  3-Sulfopyruvate <=> Sulfoacetaldehyde. 3-Sulfopyruvate <=> Sulfoacetaldehyde + CO2 (R05774, EC 4.1.1.79). Catalysed by sulfopyruvate decarboxylase: MSMAC_2536.
  Sulfoacetaldehyde <=> Coenzyme M. [Protein]-S-sulfanyl-L-cysteine + Sulfoacetaldehyde + 4 Reduced ferredoxin + 4 H+ <=> [Protein]-L-cysteine + Coenzyme M + 4 Oxidized ferredoxin (R09153, EC 2.8.1.17). Catalysed by sulfoacetaldehyde sulfurtransferase: MSMAC_2535.
  D-Glyceraldehyde <=> D-Glycerate. D-Glyceraldehyde + H2O + Oxidized ferredoxin <=> D-Glycerate + H+ + Reduced ferredoxin (R08571, EC 1.2.7.5). Catalysed by aldehyde:ferredoxin oxidoreductase: MSMAC_0403, MSMAC_1052, MSMAC_2720.
  L-Aspartate <=> 4-Phospho-L-aspartate. ATP + L-Aspartate <=> ADP + 4-Phospho-L-aspartate (R00480, EC 2.7.2.4). Catalysed by aspartate kinase: MSMAC_3267.
  4-Phospho-L-aspartate <=> L-Aspartate 4-semialdehyde. L-Aspartate 4-semialdehyde + Orthophosphate + NADP+ <=> 4-Phospho-L-aspartate + NADPH + H+ (R02291, EC 1.2.1.11). Catalysed by aspartate-semialdehyde dehydrogenase: MSMAC_3071.
  3'-Phosphoadenylyl sulfate <=> Sulfite. Thioredoxin + 3'-Phosphoadenylyl sulfate <=> Thioredoxin disulfide + Sulfite + Adenosine 3',5'-bisphosphate (R02021, EC 1.8.4.8). Catalysed by phosphoadenosine phosphosulfate reductase: MSMAC_0438, MSMAC_2748.
  Sulfite <=> Hydrogen sulfide. Hydrogen sulfide + 3 NADP+ + 3 H2O <=> Sulfite + 3 NADPH + 3 H+ (R00858, EC 1.8.1.2). Catalysed by anaerobic sulfite reductase subunit C: MSMAC_2785.
  Methanol <=> 2-(Methylthio)ethanesulfonate. Methanol + Coenzyme M <=> 2-(Methylthio)ethanesulfonate + H2O (R09098, EC 2.1.1.246, 2.1.1.90). Catalysed by methanol---5-hydroxybenzimidazolylcobamide Co-methyltransferase: MSMAC_0233, MSMAC_1415, MSMAC_2486; [methyl-Co(III) methanol/glycine betaine-specific corrinoid protein]:coenzyme M methyltransferase: MSMAC_0237, MSMAC_0779, MSMAC_1671, MSMAC_2485; methanol corrinoid protein: MSMAC_0234, MSMAC_1416, MSMAC_2487.
  (Z)-But-2-ene-1,2,3-tricarboxylate <=> (2S,3R)-3-Hydroxybutane-1,2,3-tricarboxylate. (2S,3R)-3-Hydroxybutane-1,2,3-tricarboxylate <=> (Z)-But-2-ene-1,2,3-tricarboxylate + H2O (R04425, EC 4.2.1.99). Catalysed by aconitate hydratase A / 2-methylisocitrate dehydratase: MSMAC_3159.
  Acetate <=> Acetyl-CoA. ATP + Acetate + CoA <=> ADP + Acetyl-CoA + Orthophosphate (R00229, EC 6.2.1.13). Catalysed by acetate---CoA ligase (ADP-forming) subunit alpha: MSMAC_0947; acetate---CoA ligase (ADP-forming) subunit beta: MSMAC_0793.
  Acetylene <=> Ethylene. Acetylene + Reduced ferredoxin + 2 H+ + ATP + H2O <=> Ethylene + Oxidized ferredoxin + ADP + Orthophosphate (R05496, EC 1.18.6.1). Catalysed by nitrogenase molybdenum-iron protein alpha chain: MSMAC_0596; nitrogenase iron protein NifH: MSMAC_0074, MSMAC_0599; nitrogenase molybdenum-iron protein beta chain: MSMAC_0595.
  Glycolate <=> Glyoxylate. Glycolate + Oxygen <=> Glyoxylate + Hydrogen peroxide (R00475, EC 1.1.3.15). Catalysed by glycolate dehydrogenase FAD-linked subunit: MSMAC_0024.
  Glycolate <=> Glyoxylate. Glycolate + Acceptor <=> Glyoxylate + Reduced acceptor (R00476, EC 1.1.99.14). Catalysed by glycolate dehydrogenase FAD-linked subunit: MSMAC_0024.
  Succinate + 2-Hydroxy-2,4-pentadienoate <=> 2-Hydroxy-6-oxonona-2,4-diene-1,9-dioate. 2-Hydroxy-2,4-pentadienoate + Succinate <=> 2-Hydroxy-6-oxonona-2,4-diene-1,9-dioate + H2O (R02603, EC 3.7.1.14). Catalysed by 2-hydroxy-6-oxonona-2,4-dienedioate hydrolase: MSMAC_0759.
  Pyruvate <=> Phosphoenolpyruvate. ATP + Pyruvate <=> ADP + Phosphoenolpyruvate (R00200, EC 2.7.1.40). Catalysed by pyruvate kinase: MSMAC_0604.
  Phosphoenolpyruvate <=> Enolpyruvoyl-2-diphospho-5'-guanosine. Phosphoenolpyruvate + GTP <=> Enolpyruvoyl-2-diphospho-5'-guanosine + Diphosphate (R12646, EC 2.7.7.105). Catalysed by 2-phospho-L-lactate/phosphoenolpyruvate guanylyltransferase: MSMAC_2249.
  Enolpyruvoyl-2-diphospho-5'-guanosine + 7,8-Didemethyl-8-hydroxy-5-deazariboflavin <=> Dehydro coenzyme F420-0. Enolpyruvoyl-2-diphospho-5'-guanosine + 7,8-Didemethyl-8-hydroxy-5-deazariboflavin <=> GMP + Dehydro coenzyme F420-0 (R12648, EC 2.7.8.28). Catalysed by LPPG:FO 2-phospho-L-lactate transferase: MSMAC_1625.
  Succinate semialdehyde <=> Succinate. Succinate semialdehyde + NAD+ + H2O <=> Succinate + NADH + H+ (R00713, EC 1.2.1.16). Catalysed by succinate-semialdehyde dehydrogenase / glutarate-semialdehyde dehydrogenase: MSMAC_2089.
  Succinate semialdehyde <=> Succinate. Succinate semialdehyde + NADP+ + H2O <=> Succinate + NADPH + H+ (R00714, EC 1.2.1.16, 1.2.1.79). Catalysed by succinate-semialdehyde dehydrogenase / glutarate-semialdehyde dehydrogenase: MSMAC_2089.
  L-Glutamate <=> L-Glutamine. 2 L-Glutamate + NADP+ <=> L-Glutamine + 2-Oxoglutarate + NADPH + H+ (R00114, EC 1.4.1.13). Catalysed by glutamate synthase (NADPH) small chain: MSMAC_0651.
  L-Glutamate <=> 2-Oxoglutarate. L-Glutamate + NAD+ + H2O <=> 2-Oxoglutarate + Ammonia + NADH + H+ (R00243, EC 1.4.1.3). Catalysed by glutamate dehydrogenase (NAD(P)+): MSMAC_0948, MSMAC_2750.
  4-Aminobutanoate <=> Succinate semialdehyde. 4-Aminobutanoate + 2-Oxoglutarate <=> Succinate semialdehyde + L-Glutamate (R01648, EC 2.6.1.19). Catalysed by 4-aminobutyrate aminotransferase: MSMAC_2632.
  L-Glutamate <=> L-Glutamyl-tRNA(Glu). tRNA(Glu) + L-Glutamate + ATP <=> L-Glutamyl-tRNA(Glu) + Diphosphate + AMP (R05578, EC 6.1.1.17). Catalysed by glutamyl-tRNA synthetase: MSMAC_1504.
  L-Glutamyl-tRNA(Glu) <=> (S)-4-Amino-5-oxopentanoate. L-Glutamyl-tRNA(Glu) + NADPH + H+ <=> (S)-4-Amino-5-oxopentanoate + tRNA(Glu) + NADP+ (R04109, EC 1.2.1.70). Catalysed by glutamyl-tRNA reductase: MSMAC_1496.
  (S)-4-Amino-5-oxopentanoate <=> 5-Aminolevulinate. 5-Aminolevulinate <=> (S)-4-Amino-5-oxopentanoate (R02272, EC 5.4.3.8). Catalysed by glutamate-1-semialdehyde 2,1-aminomutase: MSMAC_1498.
  5-Aminolevulinate <=> Porphobilinogen. 2 5-Aminolevulinate <=> Porphobilinogen + 2 H2O (R00036, EC 4.2.1.24). Catalysed by porphobilinogen synthase: MSMAC_1497.
  Porphobilinogen <=> Hydroxymethylbilane. 4 Porphobilinogen + H2O <=> Hydroxymethylbilane + 4 Ammonia (R00084, EC 2.5.1.61). Catalysed by hydroxymethylbilane synthase: MSMAC_1499.
  Hydroxymethylbilane <=> Uroporphyrinogen III. Hydroxymethylbilane <=> Uroporphyrinogen III + H2O (R03165, EC 4.2.1.75). Catalysed by uroporphyrinogen-III synthase: MSMAC_2351.
  Uroporphyrinogen III <=> Precorrin 2. 2 S-Adenosyl-L-methionine + Uroporphyrinogen III <=> 2 S-Adenosyl-L-homocysteine + Precorrin 2 (R03194, EC 2.1.1.107). Catalysed by uroporphyrin-III C-methyltransferase: MSMAC_2352.
  Isocitrate <=> 2-Oxoglutarate. Isocitrate + NAD+ <=> 2-Oxoglutarate + CO2 + NADH + H+ (R00709, EC 1.1.1.41). Catalysed by isocitrate dehydrogenase (NAD+): MSMAC_0303.
  3-Phospho-D-glycerate <=> 3-Phosphonooxypyruvate. 3-Phospho-D-glycerate + NAD+ <=> 3-Phosphonooxypyruvate + NADH + H+ (R01513, EC 1.1.1.95). Catalysed by D-3-phosphoglycerate dehydrogenase / 2-oxoglutarate reductase: MSMAC_1508.
  D-Fructose 6-phosphate <=> D-Fructose 1,6-bisphosphate. ADP + D-Fructose 6-phosphate <=> AMP + D-Fructose 1,6-bisphosphate (R05805, EC 2.7.1.146). Catalysed by ADP-dependent phosphofructokinase/glucokinase: MSMAC_0811, MSMAC_0812.
  D-Ribose 5-phosphate <=> 5-Phospho-alpha-D-ribose 1-diphosphate. ATP + D-Ribose 5-phosphate <=> AMP + 5-Phospho-alpha-D-ribose 1-diphosphate (R01049, EC 2.7.6.1). Catalysed by ribose-phosphate pyrophosphokinase: MSMAC_1956.
  L-Lysine <=> (2R,3R)-3-Methylornithine (R10010, EC 5.4.99.58). Catalysed by methylornithine synthase: MSMAC_3242.
  (2R,3R)-3-Methylornithine + L-Lysine <=> (2R,3R)-3-Methylornithinyl-N6-lysine. L-Lysine + (2R,3R)-3-Methylornithine + ATP <=> (2R,3R)-3-Methylornithinyl-N6-lysine + Products of ATP breakdown (R10011, EC 6.3.2.59). Catalysed by 3-methylornithine--L-lysine ligase: MSMAC_3243.
  (2R,3R)-3-Methylornithinyl-N6-lysine <=> (2R,3R)-3-Methylglutamyl-5-semialdehyde-N6-lysine. (2R,3R)-3-Methylornithinyl-N6-lysine + NAD+ + H2O <=> (2R,3R)-3-Methylglutamyl-5-semialdehyde-N6-lysine + Ammonia + NADH + H+ (R10012, EC 1.4.1.-). Catalysed by 3-methylornithyl-N6-L-lysine dehydrogenase: MSMAC_3244.
  L-Serine <=> O-Acetyl-L-serine. L-Serine + Acetyl-CoA <=> O-Acetyl-L-serine + CoA (R00586, EC 2.3.1.30). Catalysed by serine O-acetyltransferase: MSMAC_1346, MSMAC_2779.
  L-Serine <=> 5,10-Methylenetetrahydromethanopterin. L-Serine + 5,6,7,8-Tetrahydromethanopterin <=> 5,10-Methylenetetrahydromethanopterin + Glycine + H2O (R09099, EC 2.1.2.1). Catalysed by glycine hydroxymethyltransferase: MSMAC_0850.
  2-Phospho-D-glycerate <=> 3-Phospho-D-glycerate (R01518, EC 5.4.2.11, 5.4.2.12). Catalysed by 2,3-bisphosphoglycerate-dependent phosphoglycerate mutase: MSMAC_3039; 2,3-bisphosphoglycerate-independent phosphoglycerate mutase: MSMAC_0420; 2,3-bisphosphoglycerate-independent phosphoglycerate mutase: MSMAC_3266.
  alpha-D-Glucose 6-phosphate <=> beta-D-Fructose 6-phosphate (R02740, EC 5.3.1.9). Catalysed by glucose-6-phosphate isomerase, archaeal: MSMAC_1707.
  4-Hydroxybenzoate <=> Phenol. 4-Hydroxybenzoate <=> Phenol + CO2 (R01238, EC 4.1.1.61). Catalysed by flavin prenyltransferase: MSMAC_1622.
  Formate <=> CO2. Formate + Coenzyme F420 <=> CO2 + Reduced coenzyme F420 (R10797, EC 1.17.98.3). Catalysed by formate dehydrogenase (coenzyme F420) beta subunit: MSMAC_2581; formate dehydrogenase (coenzyme F420) alpha subunit: MSMAC_2582.
  Formylmethanofuran <=> Formate. Formylmethanofuran + H2O <=> Formate + Methanofuran (R08060, EC 1.2.7.12). Catalysed by formylmethanofuran dehydrogenase subunit A: MSMAC_1719, MSMAC_3121; formylmethanofuran dehydrogenase subunit B: MSMAC_1720, MSMAC_2620, MSMAC_3118; formylmethanofuran dehydrogenase subunit C: MSMAC_1718, MSMAC_3120; formylmethanofuran dehydrogenase subunit D: MSMAC_1721, MSMAC_2619, MSMAC_3119; 4Fe-4S ferredoxin: MSMAC_2624, MSMAC_3122; 4Fe-4S ferredoxin: MSMAC_1575, MSMAC_2621; formylmethanofuran dehydrogenase subunit E: MSMAC_3084, MSMAC_3123.
  Links Coenzyme M + 5-Methyl-H4SPT and 2-(Methylthio)ethanesulfonate + Tetrahydrosarcinapterin. 5-Methyl-H4SPT + Coenzyme M + 2 Sodium cation(side 1) <=> Tetrahydrosarcinapterin + 2-(Methylthio)ethanesulfonate + 2 Sodium cation(side 2) (R12291, EC 7.2.1.4). Catalysed by tetrahydromethanopterin S-methyltransferase subunit A: MSMAC_2003, MSMAC_2402, MSMAC_3144; tetrahydromethanopterin S-methyltransferase subunit B: MSMAC_3143; tetrahydromethanopterin S-methyltransferase subunit C: MSMAC_3142; tetrahydromethanopterin S-methyltransferase subunit D: MSMAC_3141; tetrahydromethanopterin S-methyltransferase subunit E: MSMAC_3140; tetrahydromethanopterin S-methyltransferase subunit F: MSMAC_3145; tetrahydromethanopterin S-methyltransferase subunit G: MSMAC_3146; tetrahydromethanopterin S-methyltransferase subunit H: MSMAC_2399, MSMAC_3147.
  Formaldehyde <=> Formate. Formaldehyde + NAD+ + H2O <=> Formate + NADH + H+ (R00604, EC 1.2.1.46). Catalysed by glutathione-independent formaldehyde dehydrogenase: MSMAC_0572.
  Formaldehyde <=> 5,10-Methylenetetrahydromethanopterin. 5,6,7,8-Tetrahydromethanopterin + Formaldehyde <=> 5,10-Methylenetetrahydromethanopterin + H2O (R08058, EC 4.2.1.147). Catalysed by bifunctional enzyme Fae/Hps: MSMAC_0037.
  Coenzyme F420 <=> Reduced coenzyme F420. Coenzyme F420 + Hydrogen <=> Reduced coenzyme F420 (R03025, EC 1.12.98.1). Catalysed by coenzyme F420 hydrogenase subunit alpha: MSMAC_2996; coenzyme F420 hydrogenase subunit beta: MSMAC_0093, MSMAC_0352, MSMAC_2999; coenzyme F420 hydrogenase subunit delta: MSMAC_2997; coenzyme F420 hydrogenase subunit gamma: MSMAC_2998.
  Coenzyme F420 <=> Coenzyme F420-3. ATP + Coenzyme F420 + L-Glutamate <=> ADP + Coenzyme F420-3 + Orthophosphate (R09401, EC 6.3.2.32). Catalysed by gamma-F420-2:alpha-L-glutamate ligase: MSMAC_2094.
  L-Aspartate 4-semialdehyde <=> (2S,4S)-4-Hydroxy-2,3,4,5-tetrahydrodipicolinate. L-Aspartate 4-semialdehyde + Pyruvate <=> (2S,4S)-4-Hydroxy-2,3,4,5-tetrahydrodipicolinate + H2O (R10147, EC 4.3.3.7). Catalysed by 4-hydroxy-tetrahydrodipicolinate synthase: MSMAC_0118.
  Ammonia <=> L-Glutamine. ATP + L-Glutamate + Ammonia <=> ADP + Orthophosphate + L-Glutamine (R00253, EC 6.3.1.2). Catalysed by glutamine synthetase: MSMAC_0357, MSMAC_2845.
  Hydrogen sulfide <=> Sulfite. Sulfite + 3 NADH + 3 H+ <=> Hydrogen sulfide + 3 NAD+ + 3 H2O (R10146). Catalysed by anaerobic sulfite reductase subunit C: MSMAC_2785.
  Methanethiol <=> Dimethyl sulfide. S-Adenosyl-L-methionine + Methanethiol <=> S-Adenosyl-L-homocysteine + Dimethyl sulfide (R11546, EC 2.1.1.334). Catalysed by methanethiol S-methyltransferase: MSMAC_1270.
  Nitrogen <=> Ammonia. 16 ATP + Nitrogen + 8 Reduced ferredoxin + 8 H+ + 16 H2O <=> 16 Orthophosphate + 16 ADP + 8 Oxidized ferredoxin + 2 Ammonia + Hydrogen (R05185, EC 1.18.6.1). Catalysed by nitrogenase molybdenum-iron protein alpha chain: MSMAC_0596; nitrogenase iron protein NifH: MSMAC_0074, MSMAC_0599; nitrogenase molybdenum-iron protein beta chain: MSMAC_0595.
  D-Glucose 1-phosphate <=> UDP-glucose. UTP + D-Glucose 1-phosphate <=> Diphosphate + UDP-glucose (R00289, EC 2.7.7.9). Catalysed by UTP--glucose-1-phosphate uridylyltransferase: MSMAC_0176.
  UDP-glucose <=> UDP-glucuronate. UDP-glucose + H2O + 2 NAD+ <=> UDP-glucuronate + 2 NADH + 2 H+ (R00286, EC 1.1.1.22). Catalysed by UDPglucose 6-dehydrogenase: MSMAC_0177.
  O-Phospho-L-serine <=> L-Serine. O-Phospho-L-serine + H2O <=> L-Serine + Orthophosphate (R00582, EC 3.1.3.3). Catalysed by phosphoserine phosphatase: MSMAC_0201.
  Ethanol <=> Acetaldehyde. Ethanol + NAD+ <=> Acetaldehyde + NADH + H+ (R00754, EC 1.1.1.1). Catalysed by alcohol dehydrogenase: MSMAC_1167.
  D-Fructose 1-phosphate <=> Glycerone phosphate. D-Fructose 1-phosphate <=> Glycerone phosphate + D-Glyceraldehyde (R02568, EC 4.1.2.13). Catalysed by fructose-bisphosphate aldolase / 6-deoxy-5-ketofructose 1-phosphate synthase: MSMAC_0605; fructose-bisphosphate aldolase / 2-amino-3,7-dideoxy-D-threo-hept-6-ulosonate synthase: MSMAC_0045, MSMAC_1391.
  beta-D-Glucose <=> beta-D-Glucose 6-phosphate. beta-D-Glucose + ADP <=> beta-D-Glucose 6-phosphate + AMP (R09086, EC 2.7.1.147). Catalysed by ADP-dependent phosphofructokinase/glucokinase: MSMAC_0811, MSMAC_0812.
  alpha-D-Glucose <=> alpha-D-Glucose 6-phosphate. alpha-D-Glucose + ADP <=> alpha-D-Glucose 6-phosphate + AMP (R09085, EC 2.7.1.147). Catalysed by ADP-dependent phosphofructokinase/glucokinase: MSMAC_0811, MSMAC_0812.
  D-Glucose 1-phosphate <=> alpha-D-Glucose 6-phosphate (R00959, EC 5.4.2.2). Catalysed by phosphomannomutase / phosphoglucomutase: MSMAC_3166.
  Benzoyl phosphate <=> Benzoate. Benzoyl phosphate + H2O <=> Benzoate + Orthophosphate (R01421, EC 3.6.1.7). Catalysed by acylphosphatase: MSMAC_1175.
  O-Phospho-L-homoserine <=> L-Threonine. O-Phospho-L-homoserine + H2O <=> L-Threonine + Orthophosphate (R01466, EC 4.2.3.1). Catalysed by threonine synthase: MSMAC_2377.
  L-Homoserine <=> L-Aspartate 4-semialdehyde. L-Homoserine + NAD+ <=> L-Aspartate 4-semialdehyde + NADH + H+ (R01773, EC 1.1.1.3). Catalysed by homoserine dehydrogenase: MSMAC_1122.
  L-Homoserine <=> L-Aspartate 4-semialdehyde. L-Homoserine + NADP+ <=> L-Aspartate 4-semialdehyde + NADPH + H+ (R01775, EC 1.1.1.3). Catalysed by homoserine dehydrogenase: MSMAC_1122.
  meso-2,6-Diaminoheptanedioate <=> L-Lysine. meso-2,6-Diaminoheptanedioate <=> L-Lysine + CO2 (R00451, EC 4.1.1.20). Catalysed by diaminopimelate decarboxylase: MSMAC_1635.
  L-Fuculose 1-phosphate <=> (S)-Lactaldehyde + Glycerone phosphate. L-Fuculose 1-phosphate <=> Glycerone phosphate + (S)-Lactaldehyde (R02262, EC 4.1.2.17). Catalysed by L-fuculose-phosphate aldolase: MSMAC_3152.
  O-Phospho-L-serine <=> 3-Phosphonooxypyruvate. O-Phospho-L-serine + 2-Oxoglutarate <=> 3-Phosphonooxypyruvate + L-Glutamate (R04173, EC 2.6.1.52). Catalysed by phosphoserine aminotransferase: MSMAC_1312.
  2,3,4,5-Tetrahydrodipicolinate <=> (2S,4S)-4-Hydroxy-2,3,4,5-tetrahydrodipicolinate. 2,3,4,5-Tetrahydrodipicolinate + NAD+ + H2O <=> (2S,4S)-4-Hydroxy-2,3,4,5-tetrahydrodipicolinate + NADH + H+ (R04198, EC 1.17.1.8). Catalysed by 4-hydroxy-tetrahydrodipicolinate reductase: MSMAC_0117.
  2,3,4,5-Tetrahydrodipicolinate <=> (2S,4S)-4-Hydroxy-2,3,4,5-tetrahydrodipicolinate. 2,3,4,5-Tetrahydrodipicolinate + NADP+ + H2O <=> (2S,4S)-4-Hydroxy-2,3,4,5-tetrahydrodipicolinate + NADPH + H+ (R04199, EC 1.17.1.8). Catalysed by 4-hydroxy-tetrahydrodipicolinate reductase: MSMAC_0117.
  Protoanemonin <=> cis-Acetylacrylate. Protoanemonin + H2O <=> cis-Acetylacrylate (R05510, EC 3.1.1.45). Catalysed by carboxymethylenebutenolidase: MSMAC_2180.
  N-Succinyl-LL-2,6-diaminoheptanedioate <=> N-Succinyl-2-L-amino-6-oxoheptanedioate. N-Succinyl-LL-2,6-diaminoheptanedioate + 2-Oxoglutarate <=> N-Succinyl-2-L-amino-6-oxoheptanedioate + L-Glutamate (R04475, EC 2.6.1.17). Catalysed by acetylornithine/N-succinyldiaminopimelate aminotransferase: MSMAC_3278.
  cis-4-Carboxymethylenebut-2-en-4-olide <=> 2-Maleylacetate. cis-4-Carboxymethylenebut-2-en-4-olide + H2O <=> 2-Maleylacetate (R03893, EC 3.1.1.45). Catalysed by carboxymethylenebutenolidase: MSMAC_2180.
  trans-3-Chloro-2-propene-1-ol <=> trans-3-Chloroallyl aldehyde. trans-3-Chloro-2-propene-1-ol + NAD+ <=> trans-3-Chloroallyl aldehyde + NADH + H+ (R05233, EC 1.1.1.1). Catalysed by alcohol dehydrogenase: MSMAC_1167.
  cis-3-Chloro-2-propene-1-ol <=> cis-3-Chloroallyl aldehyde. cis-3-Chloro-2-propene-1-ol + NAD+ <=> cis-3-Chloroallyl aldehyde + NADH + H+ (R05234, EC 1.1.1.1). Catalysed by alcohol dehydrogenase: MSMAC_1167.
  cis-2-Chloro-4-carboxymethylenebut-2-en-1,4-olide <=> 2-Chloromaleylacetate. cis-2-Chloro-4-carboxymethylenebut-2-en-1,4-olide + H2O <=> 2-Chloromaleylacetate (R05511, EC 3.1.1.45). Catalysed by carboxymethylenebutenolidase: MSMAC_2180.
  trans-4-Carboxymethylenebut-2-en-4-olide <=> 2-Maleylacetate. trans-4-Carboxymethylenebut-2-en-4-olide + H2O <=> 2-Maleylacetate (R06838, EC 3.1.1.45). Catalysed by carboxymethylenebutenolidase: MSMAC_2180.
  2,5-Dichloro-carboxymethylenebut-2-en-4-olide <=> 2,5-Dichloro-4-oxohex-2-enedioate. 2,5-Dichloro-carboxymethylenebut-2-en-4-olide + H2O <=> 2,5-Dichloro-4-oxohex-2-enedioate (R06835, EC 3.1.1.45). Catalysed by carboxymethylenebutenolidase: MSMAC_2180.
  1-Hydroxymethylnaphthalene <=> 1-Naphthaldehyde. 1-Hydroxymethylnaphthalene + NAD+ <=> 1-Naphthaldehyde + NADH + H+ (R06917, EC 1.1.1.1). Catalysed by alcohol dehydrogenase: MSMAC_1167.
  (2-Naphthyl)methanol <=> 2-Naphthaldehyde. (2-Naphthyl)methanol + NAD+ <=> 2-Naphthaldehyde + NADH + H+ (R06927, EC 1.1.1.1). Catalysed by alcohol dehydrogenase: MSMAC_1167.
  2,4-Diamino-6-nitrotoluene <=> 2,4-Diamino-6-hydroxylaminotoluene (R08034, EC 1.2.7.1, 1.2.7.4). Catalysed by pyruvate ferredoxin oxidoreductase alpha subunit: MSMAC_3346; pyruvate ferredoxin oxidoreductase beta subunit: MSMAC_3347; pyruvate ferredoxin oxidoreductase delta subunit: MSMAC_3345; pyruvate ferredoxin oxidoreductase gamma subunit: MSMAC_3344; anaerobic carbon-monoxide dehydrogenase iron sulfur subunit: MSMAC_2549; anaerobic carbon-monoxide dehydrogenase catalytic subunit: MSMAC_2048, MSMAC_2550.
  5-Fluoromuconolactone <=> 2-Maleylacetate. 5-Fluoromuconolactone + H2O <=> 2-Maleylacetate + Hydrofluoric acid (R08120, EC 3.1.1.45). Catalysed by carboxymethylenebutenolidase: MSMAC_2180.
  4-Fluoromuconolactone <=> 2-Maleylacetate. 4-Fluoromuconolactone + H2O <=> 2-Maleylacetate + Hydrofluoric acid (R08121, EC 3.1.1.45). Catalysed by carboxymethylenebutenolidase: MSMAC_2180.
  2,3,5-Trichlorodienelactone <=> 2,3,5-Trichloromaleylacetate. 2,3,5-Trichlorodienelactone + H2O <=> 2,3,5-Trichloromaleylacetate (R09136, EC 3.1.1.45). Catalysed by carboxymethylenebutenolidase: MSMAC_2180.
  3-Chloro-2-methyldienelactone <=> 3-Chloro-2-methylmaleylacetate. 3-Chloro-2-methyldienelactone + H2O <=> 3-Chloro-2-methylmaleylacetate (R09220, EC 3.1.1.45). Catalysed by carboxymethylenebutenolidase: MSMAC_2180.
  2-Chloro-5-methyl-cis-dienelactone <=> 2-Chloro-5-methylmaleylacetate. 2-Chloro-5-methyl-cis-dienelactone + H2O <=> 2-Chloro-5-methylmaleylacetate (R09222, EC 3.1.1.45). Catalysed by carboxymethylenebutenolidase: MSMAC_2180.

Other genes on the map:
  MSMAC_0378: putative ABC transporter ATP-binding protein [K00400]
  MSMAC_0413: Methyl coenzyme M reductase system component A2 [K00400]
  MSMAC_0070: Methyl coenzyme M reductase operon protein C [K03421]
  MSMAC_0069: Methyl coenzyme M reductase operon protein D [K03422]

Modules complete in this genome:
  Methanogenesis, methanol => methane (M00356)
  Methanogenesis, acetate => methane (M00357)
  F420 biosynthesis, archaea (M00378)
  Acetyl-CoA pathway, CO2 => acetyl-CoA (M00422)
  Methanogenesis, methylamine/dimethylamine/trimethylamine => methane (M00563)
  2-Oxocarboxylic acid chain extension, 2-oxoglutarate => 2-oxoadipate => 2-oxopimelate => 2-oxosuberate (M00608)
  Methanogenesis, CO2 => methane (M00567)
  Phosphate acetyltransferase-acetate kinase pathway, acetyl-CoA => acetate (M00579)
  Pentose phosphate pathway, archaea, fructose-6P => ribose-5P (M00580)
  CAM (Crassulacean acid metabolism), dark (M00168)
  Nitrogen fixation, nitrogen => ammonia (M00175)
  Coenzyme F430 biosynthesis, sirohydrochlorin => coenzyme F430 (M00836)
